One subsystem of Path2Models BMID000000141312, a genome-scale metabolic model of Metallosphaera cuprina (strain Ar-4): 24 reactions and 29 genes.
The model assigns no subsystems; reactions are grouped by the KEGG pathway of their KEGG reaction, so a group may be only a fragment of its pathway. Arrows are two-way because the pipeline did not curate directions.

1. ATP:L-aspartate 4-phosphotransferase, EC 2.7.2.4
   ATP + L-aspartate(1-) <=> 4-phosphonato-L-aspartic acid(2-) + ADP  (intracellular)
   Genes: MCUP_RS02700 or MetaCyc_GHTI_158_MONOMER or MetaCyc_GHTI_545_MONOMER

2. L-Aspartate-4-semialdehyde:NADP+ oxidoreductase (phosphorylating), EC 1.2.1.11
   H(+) + 4-phosphonato-L-aspartic acid(2-) + NADPH <=> L-aspartate 4-semialdehyde + NADP(+) + phosphate  (intracellular)
   Genes: asd or MetaCyc_GHTI_544_MONOMER

3. L-Homoserine:NAD+ oxidoreductase, EC 1.1.1.3
   H(+) + NADH(2-) + L-aspartate 4-semialdehyde <=> L-homoserine zwitterion + NAD(+)  (intracellular)
   Genes: MCUP_RS01450

4. L-homoserine:NADP+ oxidoreductase, EC 1.1.1.3
   H(+) + L-aspartate 4-semialdehyde + NADPH <=> L-homoserine zwitterion + NADP(+)  (intracellular)
   Genes: MCUP_RS01450 or MetaCyc_GHTI_294_MONOMER

5. S-methyl-5'-thioadenosine:phosphate S-methyl-5-thio-alpha-D-ribosyl-transferase, EC 2.4.2.28
   adenine + S-methyl-5-thio-alpha-D-ribose 1-phosphate(2-) <=> 5'-S-methyl-5'-thioadenosine + phosphate  (intracellular)
   Genes: MCUP_RS03370 or MCUP_RS06595 or MetaCyc_GHTI_1431_MONOMER

6. S-adenosylmethioninamine:putrescine 3-aminopropyltransferase, EC 2.5.1.16
   H(+) + spermidine(3+) + 5'-S-methyl-5'-thioadenosine <=> putrescine + S-adenosylmethioninaminium  (intracellular)
   Genes: MCUP_RS09500 or MetaCyc_GHTI_2031_MONOMER

7. S-adenosyl-L-methionine carboxy-lyase [(5-deoxy-5-adenosyl)(3-aminopropyl)methylsulfonium-forming], EC 4.1.1.50
   H(+) + S-adenosyl-L-methionine <=> CO(2) + S-adenosylmethioninaminium  (intracellular)
   Genes: speD or speD or MetaCyc_GHTI_358_MONOMER or MetaCyc_GHTI_603_MONOMER

8. S-adenosylmethioninamine:spermidine 3-aminopropyltransferase, EC 2.5.1.16, 2.5.1.22
   H(+) + 5'-S-methyl-5'-thioadenosine + spermine(4+) <=> spermidine(3+) + S-adenosylmethioninaminium  (intracellular)
   Genes: MCUP_RS09500 or MetaCyc_GHTI_2031_MONOMER

9. L-cysteate:2-oxoglutarate aminotransferase, EC 2.6.1.1
   2-oxoglutarate + L-cysteate(1-) <=> 3-sulfonatopyruvate(2-) + L-glutamate  (intracellular)
   Genes: MCUP_RS02780 or MetaCyc_GHTI_561_MONOMER

10. 3-sulfino-L-alanine:2-oxoglutarate aminotransferase, EC 2.6.1.-, 2.6.1.1
   2-oxoglutarate + 3-sulfino-L-alanine <=> 3-sulfinyl-pyruvate + L-glutamate  (intracellular)
   Genes: MCUP_RS02780

11. L-Cysteine:2-oxoglutarate aminotransferase, EC 2.6.1.1, 2.6.1.3
   2-oxoglutarate + L-cysteine zwitterion <=> 3-mercaptopyruvate + L-glutamate  (intracellular)
   Genes: MCUP_RS02780

12. 3-Mercaptopyruvate:cyanide sulfurtransferase, EC 2.8.1.2
   pyruvate + trioxidosulfanidosulfate(1-) <=> 3-mercaptopyruvate + HSO(3)(-)  (intracellular)
   Genes: MCUP_RS08115

13. L-cysteine:2-oxoglutarate aminotransferase, EC 2.6.1.1
   2-oxoglutarate + L-cysteine zwitterion <=> 3-mercaptopyruvate + glutamate(1-)  (intracellular)
   Genes: MCUP_RS02780

14. 5-Methyltetrahydropteroyltri-L-glutamate:L-homocysteine S-methyltransferase, EC 2.1.1.14
   homocysteine zwitterion + 5-methyltetrahydropteroyltri-L-glutamate(4-) <=> tetrahydropteroyltri-L-glutamate(4-) + L-methionine zwitterion  (intracellular)
   Genes: MCUP_RS00320 or MCUP_RS00325 or MetaCyc_GHTI_63_MONOMER or MetaCyc_GHTI_64_MONOMER

15. ATP:L-methionine S-adenosyltransferase, EC 2.5.1.6
   H2O + ATP + L-methionine zwitterion <=> diphosphate(3-) + S-adenosyl-L-methionine + phosphate  (intracellular)
   Genes: MCUP_RS08680 or MetaCyc_GHTI_1865_MONOMER

16. S-Adenosyl-L-methionine:DNA (cytosine-5-)-methyltransferase, EC 2.1.1.37
   H(+) + a DNA 5-methylcytosine + S-adenosyl-L-homocysteine <=> DNA-Cytosines + S-adenosyl-L-methionine  (intracellular)
   Genes: MCUP_RS09660 or MetaCyc_GHTI_2063_MONOMER

17. S-Adenosyl-L-methionine:L-homocysteine S-methyltransferase, EC 2.1.1.-, 2.1.1.10
   H(+) + S-adenosyl-L-homocysteine + L-methionine zwitterion <=> homocysteine zwitterion + S-adenosyl-L-methionine  (intracellular)
   Genes: MCUP_RS00320 or MCUP_RS00325

18. S-Adenosyl-L-homocysteine hydrolase, EC 3.3.1.1
   S-adenosyl-L-homocysteine + H2O <=> homocysteine zwitterion + adenosine  (intracellular)
   Genes: ahcY or MetaCyc_GHTI_2041_MONOMER

19. 5-Methyltetrahydrofolate:L-homocysteine S-methyltransferase, EC 2.1.1.13, 2.1.1.14
   L-methionine zwitterion + (6S)-5,6,7,8-tetrahydrofolate <=> homocysteine zwitterion + 5-methyltetrahydrofolate(2-)  (intracellular)
   Genes: MCUP_RS00320 or MCUP_RS00325 or MetaCyc_GHTI_64_MONOMER

20. Trimethylaminoacetate:L-homosysteine S-methyltransferase, EC 2.1.1.5
   homocysteine zwitterion + betaine <=> N,N-dimethylglycine zwitterion + L-methionine zwitterion  (intracellular)
   Genes: MCUP_RS00320 or MCUP_RS00325

21. S-(5-deoxy-D-ribos-5-yl)-L-homocysteine homocysteine-lyase [(4S)-4,5-dihydroxypentan-2,3-dione-forming], EC 4.4.1.21
   homocysteine zwitterion + (S)-4,5-dihydroxypentane-2,3-dione <=> S-(5-deoxy-D-ribos-5-yl)-L-homocysteine zwitterion  (intracellular)

22. S-Adenosyl-L-homocysteine homocysteinylribohydrolase, EC 3.2.2.9
   adenine + S-(5-deoxy-D-ribos-5-yl)-L-homocysteine zwitterion <=> S-adenosyl-L-homocysteine + H2O  (intracellular)

23. O-acetyl-L-homoserine:hydrogen sulfide S-(3-amino-3-carboxypropyl)transferase, EC 2.5.1.49, 4.2.99.10, 4.2.99.8
   O-acetyl-L-homoserine zwitterion + hydrogen sulfide <=> homocysteine zwitterion + acetate  (intracellular)
   Genes: MetaCyc_GHTI_64_MONOMER

24. O3-acetyl-L-serine:hydrogen-sulfide 2-amino-2-carboxyethyltransferase, EC 2.5.1.47, 2.5.1.49, 2.5.1.65, 4.2.99.8
   acetate + L-cysteine zwitterion <=> O-acetyl-L-serine zwitterion + hydrogen sulfide  (intracellular)
   Genes: MCUP_RS03190

Genes: MCUP_RS02700, MetaCyc_GHTI_158_MONOMER, MetaCyc_GHTI_545_MONOMER, asd, MetaCyc_GHTI_544_MONOMER, MCUP_RS01450, MetaCyc_GHTI_294_MONOMER, MCUP_RS03370, MCUP_RS06595, MetaCyc_GHTI_1431_MONOMER, MCUP_RS09500, MetaCyc_GHTI_2031_MONOMER, speD, MetaCyc_GHTI_358_MONOMER, MetaCyc_GHTI_603_MONOMER, MCUP_RS00320, MCUP_RS00325, MetaCyc_GHTI_63_MONOMER, MetaCyc_GHTI_64_MONOMER, MCUP_RS08680, MetaCyc_GHTI_1865_MONOMER, ahcY, MetaCyc_GHTI_2041_MONOMER, MCUP_RS09660, MetaCyc_GHTI_2063_MONOMER, MCUP_RS03190, MCUP_RS02780, MetaCyc_GHTI_561_MONOMER, MCUP_RS08115

Subsystem: Cysteine and methionine metabolism